Cardiolipin Biosynthesis CL(16:1(11Z)/18:1(11Z)/16:1(11Z)/18:1(9Z)) (SMP0011891, PW012749)

Organism: Saccharomyces cerevisiae
Category: Metabolic

Description:
The biosynthesis of cardiolipin (CL) begins in the endoplasmic reticulum. Glycerone phosphate interacts with an NADPH resulting in the release of NADP and glycerol 3-phosphate. Glycerol 3-phosphate reacts with glycerol-3-phosphate O-acyltransferase resulting in the release of 1-acyl-sn-glycerol 3-phosphate (lysophosphatidic acid or LysoPA). The resulting compound reacts with an acyl-CoA via lysophosphatidate acyltransferase, resulting in the release of a phosphatidic acid (PA or 1,2-diacyl-sn-glycerol 3-phosphate). Phosphatidic acid is transported to the mitochondrial outer membrane. Once in, it gets transported into the mitochondrial inner membrane. The phosphatidic acid reacts with cytidine triphosphate through a phosphatidate cytidyltransferase resulting in the release of a CDP-diacylglycerol (CDP-DG). The resulting compound reacts with a glycerol 3-phosphate through a CDP-diacylglycerol-glycerol-3-phosphate 3-phosphatidyltransferase resulting in the release of cytidine monophosphate and phosphatidylglycerophosphate (PGP). PGP reacts with phosphatidylglycerophosphatase GEP4 resulting in the release of phosphatidylglycerol (PG). PG reacts with a CDP-DG through a cardiolipin synthase resulting in the release of CL and cytidine monophosphate. Cardiolipin remodelling begins with the removal of an acyl chain to form 1-monolysocardiolipin (1-MLCL) via the lipase Cld1p. This is followed by the enzyme Taz1p transferring an acyl chain from a phospholipid (e.g. phosphatidylcholine) to reform cardiolipin.

Proteins:
Glycerol-3-phosphate O-acyltransferase 2 (GPT2, P36148); Glycerol-3-phosphate O-acyltransferase 1 (SCT1, P32784); acyl-CoA:lyso-phospholipid acyltransferase (ALE1, Q08548); Probable 1-acyl-sn-glycerol-3-phosphate acyltransferase (SLC1, P33333); Lipase 4 (TGL4, P36165); Lysophosphatidic acid:oleoyl-CoA acyltransferase 1 (LOA1, Q06508); Lipase 5 (TGL5, Q12043); CDP-diacylglycerol--glycerol-3-phosphate 3-phosphatidyltransferase (PGS1, P25578); Phosphatidate cytidylyltransferase, mitochondrial (TAM41, P53230); Phosphatidylglycerophosphatase GEP4, mitochondrial (GEP4, P38812); Protein UPS1, mitochondrial (UPS1, Q05776); Mitochondrial distribution and morphology protein 34 (MDM34, P53083); Phosphatidate cytidylyltransferase (CDS1, P38221); Mitochondrial distribution and morphology protein 35 (MDM35, O60200); Maintenance of mitochondrial morphology protein 1 (MMM1, P41800); Mitochondrial distribution and morphology protein 10 (MDM10, P18409); Mitochondrial distribution and morphology protein 12 (MDM12, Q92328); Cardiolipin synthase (CMP-forming) (CRD1, Q07560); lipase Cldp1 (CENPK1137D_3078, N1P9W4); transacylase Taz1p (CENPK1137D_1833, N1NWI7)

Metabolites:
(2E)-Hexadecenoyl-CoA; 1-MLCL(0:0/16:0/16:0/16:0); 1-palmitoylglycerol 3-phosphate; 2-MLCL(16:0/16:0/16:0/0:0); CDP-DG(16:1(11Z)/18:1(11Z)); CDP-DG(16:1(11Z)/18:1(9Z)); CL(16:1(11Z)/18:1(11Z)/16:1(11Z)/18:1(9Z)); Coenzyme A; Cytidine monophosphate; Cytidine triphosphate; Glycerol 3-phosphate; Glycerone phosphate; Hydrogen Ion; NADP; NADPH; PA(16:1(11Z)/18:1(11Z)); PG(16:1(11Z)/18:1(11Z)); PGP(16:1(11Z)/18:1(11Z)); Palmityl-CoA; Phosphate; Pyrophosphate; Water

Steps:
1. Hydrogen Ion + Glycerone phosphate + NADPH => NADP + Glycerol 3-phosphate
2. (2E)-Hexadecenoyl-CoA + Glycerol 3-phosphate => Coenzyme A + 1-palmitoylglycerol 3-phosphate; enzyme: Glycerol-3-phosphate O-acyltransferase (GPT2, SCT1)
3. Palmityl-CoA + 1-palmitoylglycerol 3-phosphate => Coenzyme A + PA(16:1(11Z)/18:1(11Z)); enzyme: oleoyl-CoA: lysophosphatidate acyltransferase (LOA1, ALE1, TGL4, SLC1, TGL5)
4. Transport: PA(16:1(11Z)/18:1(11Z)) [Mitochondrial Outer Membrane] => PA(16:1(11Z)/18:1(11Z)) [Inner Membrane]; transporter: Ups1/Mdm35p heterodimer (UPS1, MDM35)
5. Transport: PA(16:1(11Z)/18:1(11Z)) [Endoplasmic Reticulum] => PA(16:1(11Z)/18:1(11Z)) [Mitochondrial Outer Membrane]; transporter: ERMES COMPLEX (MMM1, MDM12, MDM10, MDM34)
6. PA(16:1(11Z)/18:1(11Z)) + Cytidine triphosphate + Hydrogen Ion => Pyrophosphate + CDP-DG(16:1(11Z)/18:1(11Z)); enzyme: Phosphatidate cytidylyltransferase (CDS1, TAM41); EC 2.7.7.41
7. Glycerol 3-phosphate + CDP-DG(16:1(11Z)/18:1(11Z)) => Cytidine monophosphate + Hydrogen Ion + PGP(16:1(11Z)/18:1(11Z)); enzyme: CDP-diacylglycerol--glycerol-3-phosphate 3-phosphatidyltransferase (PGS1); EC 2.7.8.5
8. Water + PGP(16:1(11Z)/18:1(11Z)) => PG(16:1(11Z)/18:1(11Z)) + Phosphate; enzyme: Phosphatidylglycerophosphatase GEP4, mitochondrial (GEP4); EC 3.1.3.27
9. PG(16:1(11Z)/18:1(11Z)) + CDP-DG(16:1(11Z)/18:1(9Z)) => Cytidine monophosphate + CL(16:1(11Z)/18:1(11Z)/16:1(11Z)/18:1(9Z)) + Hydrogen Ion; enzyme: Cardiolipin synthase (CMP-forming) (CRD1); EC 2.7.8.41
10. CL(16:1(11Z)/18:1(11Z)/16:1(11Z)/18:1(9Z)) => CL(16:1(11Z)/18:1(11Z)/16:1(11Z)/18:1(9Z)) (the change is not specified)
11. CL(16:1(11Z)/18:1(11Z)/16:1(11Z)/18:1(9Z)) => 1-MLCL(0:0/16:0/16:0/16:0); enzyme: lipase Cldp1 (CENPK1137D_3078)
12. 1-MLCL(0:0/16:0/16:0/16:0) => 2-MLCL(16:0/16:0/16:0/0:0)
13. 2-MLCL(16:0/16:0/16:0/0:0) => 2-MLCL(16:0/16:0/16:0/0:0) (the change is not specified)
14. 2-MLCL(16:0/16:0/16:0/0:0) => CL(16:1(11Z)/18:1(11Z)/16:1(11Z)/18:1(9Z)); enzyme: transacylase Taz1p (CENPK1137D_1833)

References:
PMID 24184646